Purine and Pyrimidine Biosynthesis in an organism or community that the file does not name
Subsystem of GSMM_BcAH187_C3 (1) (jplfaria/play), a genome-scale metabolic model of an organism or community that the file does not name. It holds 19 reactions and 20 genes.
The model file names no subsystems; reactions are grouped by the subsystem or pathway that their identifiers have in BiGG, VMH, KEGG or MetaCyc, so a group may be only a fragment of its pathway.

1. Aspartate carbamoyltransferase, EC 2.1.3.2
   L-Aspartate + Carbamoyl phosphate → N-Carbamoyl-L-aspartate + H+ + Phosphate  (cytosol)
   Genes: G_WP_000018849_1

2. Dihydroorotase, EC 3.5.2.3
   (S)-Dihydroorotate + H2O ⇌ N-Carbamoyl-L-aspartate + H+  (cytosol)
   Genes: G_WP_001108357_1

3. CTP synthase (glutamine), EC 6.3.4.2
   ATP + L-Glutamine + H2O + UTP → ADP + CTP + L-Glutamate + 2 H+ + Phosphate  (cytosol)
   Genes: G_WP_000170452_1

4. Dihydoorotic acid dehydrogenase  irreversible, EC 1.3.99.11
   (S)-Dihydroorotate + O2 → Hydrogen peroxide + Orotate  (cytosol)
   Genes: G_WP_000983358_1 and G_WP_001081057_1

5. Orotate phosphoribosyltransferase, EC 2.4.2.10
   Orotidine 5'-phosphate + Diphosphate ⇌ Orotate + 5-Phospho-alpha-D-ribose 1-diphosphate  (cytosol)
   Genes: G_WP_000417033_1 or G_WP_000711452_1

6. Glutamine phosphoribosyldiphosphate amidotransferase, EC 2.4.2.14
   L-Glutamine + H2O + 5-Phospho-alpha-D-ribose 1-diphosphate → L-Glutamate + Diphosphate + 5-Phospho-beta-D-ribosylamine  (cytosol)
   Genes: G_WP_000879038_1

7. Phosphoribosylglycinamide synthase, EC 6.3.4.13
   ATP + Glycine + 5-Phospho-beta-D-ribosylamine ⇌ ADP + N1-(5-Phospho-D-ribosyl)glycinamide + H+ + Phosphate  (cytosol)
   Genes: G_WP_001101990_1

8. Phosphoribosylglycinamide formyltransferase, EC 2.1.2.2
   10-Formyltetrahydrofolate + N1-(5-Phospho-D-ribosyl)glycinamide ⇌ N2-Formyl-N1-(5-phospho-D-ribosyl)glycinamide + H+ + 5,6,7,8-Tetrahydrofolate  (cytosol)
   Genes: G_WP_000088580_1

9. Phosphoribosylaminoimidazolecarboxamide formyltransferase, EC 2.1.2.3
   10-Formyltetrahydrofolate + 5-Amino-1-(5-Phospho-D-ribosyl)imidazole-4-carboxamide ⇌ 5-Formamido-1-(5-phospho-D-ribosyl)imidazole-4-carboxamide + 5,6,7,8-Tetrahydrofolate  (cytosol)
   Genes: G_WP_000813481_1

10. Orotidine-5'-phosphate decarboxylase, EC 4.1.1.23
   H+ + Orotidine 5'-phosphate → CO2 + UMP  (cytosol)
   Genes: G_WP_000083493_1 or G_WP_000417033_1

11. Phosphoribosylaminoimidazolesuccinocarboxamide synthase, EC 6.3.2.6
   5-amino-1-(5-phospho-D-ribosyl)imidazole-4-carboxylate + L-Aspartate + ATP → (S)-2-[5-Amino-1-(5-phospho-D-ribosyl)imidazole-4-carboxamido]succinate + ADP + H+ + Phosphate  (cytosol)
   Genes: G_WP_001170542_1

12. Adenylosuccinate lyase, EC 4.3.2.2
   (S)-2-[5-Amino-1-(5-phospho-D-ribosyl)imidazole-4-carboxamido]succinate ⇌ 5-Amino-1-(5-Phospho-D-ribosyl)imidazole-4-carboxamide + Fumarate  (cytosol)
   Genes: G_WP_000625677_1

13. Adenylsuccinate lyase, EC 4.3.2.2
   N6-(1,2-Dicarboxyethyl)-AMP ⇌ AMP + Fumarate  (cytosol)
   Genes: G_WP_000625677_1

14. Fumarate dependent DHORD, EC 1.3.98.1
   (S)-Dihydroorotate + Fumarate → Orotate + Succinate  (cytosol)

15. Adenylosuccinate synthase, EC 6.3.4.4
   L-Aspartate + GTP + IMP → N6-(1,2-Dicarboxyethyl)-AMP + GDP + 2 H+ + Phosphate  (cytosol)
   Genes: G_WP_000100224_1

16. Guanylate kinase  GMPdATP, EC 2.7.4.8
   DATP + GMP ⇌ DADP + GDP  (cytosol)
   Genes: G_WP_001257738_1

17. GMP reductase, EC 1.7.1.7
   GMP + 2 H+ + Nicotinamide adenine dinucleotide phosphate - reduced → IMP + Nicotinamide adenine dinucleotide phosphate + Ammonium  (cytosol)
   Genes: G_WP_000432432_1

18. IMP dehydrogenase, EC 1.1.1.205
   H2O + IMP + Nicotinamide adenine dinucleotide → H+ + Nicotinamide adenine dinucleotide - reduced + Xanthosine 5'-phosphate  (cytosol)
   Genes: G_WP_000199015_1 or G_WP_000264079_1

19. GMP synthase, EC 6.3.5.2
   ATP + L-Glutamine + H2O + Xanthosine 5'-phosphate → AMP + L-Glutamate + GMP + 2 H+ + Diphosphate  (cytosol)
   Genes: G_WP_000743925_1